46503.2312 (emmamglass/PATHGENN): Primary bile acid biosynthesis
Organism: Parabacteroides merdae
4 reactions and 2 genes.
The model file names no subsystems; reactions are grouped by the subsystem or pathway that their identifiers have in BiGG, VMH, KEGG or MetaCyc, so a group may be only a fragment of its pathway.
Identifiers like mmed:Mame_02196 are KEGG genes, often of other species, which seem to stand in for this genome's matching genes.

1. Glycochenodeoxycholate amidohydrolase, EC 3.5.1.24
   Glycochenodeoxycholate + H2O <=> Chenodiol + Glycine  (cytosol)
   Genes: mmed:Mame_02196 or bfb:VU15_14395

2. Glycocholate amidohydrolase, EC 3.5.1.24
   Glycocholate + H2O <=> Cholate + Glycine  (cytosol)
   Genes: mmed:Mame_02196 or bfb:VU15_14395

3. Taurocholate amidohydrolase, EC 3.5.1.24
   Taurocholate + H2O <=> Taurine + Cholate  (cytosol)
   Genes: mmed:Mame_02196 or bfb:VU15_14395

4. chenodeoxycholoyltaurine amidohydrolase, EC 3.5.1.24, 3.5.1.74
   Taurochenodeoxycholate + H2O <=> Taurine + Chenodiol  (cytosol)
   Genes: mmed:Mame_02196 or bfb:VU15_14395

Genes: mmed:Mame_02196, bfb:VU15_14395